A KEGG organism pathway
Organism: Corynebacterium pseudotuberculosis CIP 52.97 (Prokaryotes > Bacteria > Actinomycetota > Corynebacterium)
Projected from a reference pathway through KEGG orthologs, so not all of it need apply to this organism.

[Reactions]
Phosphatidate => CDP-diacylglycerol. CTP + Phosphatidate <=> Diphosphate + CDP-diacylglycerol (R01799, EC 2.7.7.41). Catalysed by phosphatidate cytidylyltransferase: CPCIP5297_06770.
sn-Glycero-3-phosphocholine => sn-Glycerol 3-phosphate + Choline. sn-Glycero-3-phosphocholine + H2O <=> Choline + sn-Glycerol 3-phosphate (R01030, EC 3.1.4.46). Catalysed by glycerophosphoryl diester phosphodiesterase: CPCIP5297_10160, CPCIP5297_10275.
sn-Glycerol 3-phosphate <=> Glycerone phosphate. sn-Glycerol 3-phosphate + NAD+ <=> Glycerone phosphate + NADH + H+ (R00842, EC 1.1.1.94). Catalysed by glycerol-3-phosphate dehydrogenase (NAD(P)+): CPCIP5297_04755.
1-Acyl-sn-glycerol 3-phosphate => Phosphatidate. Phosphatidate + CoA <=> 1-Acyl-sn-glycerol 3-phosphate + Acyl-CoA (R02241, EC 2.3.1.51). Catalysed by 1-acyl-sn-glycerol-3-phosphate acyltransferase: CPCIP5297_07315.
sn-Glycerol 3-phosphate <=> Glycerone phosphate. sn-Glycerol 3-phosphate + NADP+ <=> Glycerone phosphate + NADPH + H+ (R00844, EC 1.1.1.94). Catalysed by glycerol-3-phosphate dehydrogenase (NAD(P)+): CPCIP5297_04755.
sn-Glycerol 3-phosphate <=> Glycerone phosphate. sn-Glycerol 3-phosphate + FAD <=> Glycerone phosphate + FADH2 (R00848, EC 1.1.5.3). Catalysed by glycerol-3-phosphate dehydrogenase: CPCIP5297_09660.
sn-Glycero-3-phosphoethanolamine => Ethanolamine + sn-Glycerol 3-phosphate. sn-Glycero-3-phosphoethanolamine + H2O <=> Ethanolamine + sn-Glycerol 3-phosphate (R01470, EC 3.1.4.46). Catalysed by glycerophosphoryl diester phosphodiesterase: CPCIP5297_10160, CPCIP5297_10275.
CDP-diacylglycerol => Phosphatidylglycerophosphate. CDP-diacylglycerol + sn-Glycerol 3-phosphate <=> CMP + Phosphatidylglycerophosphate (R01801, EC 2.7.8.5). Catalysed by CDP-diacylglycerol---glycerol-3-phosphate 3-phosphatidyltransferase: pgsA (CPCIP5297_06535).
Phosphatidylglycerol => Cardiolipin. 2 Phosphatidylglycerol <=> Cardiolipin + Glycerol (R07390, EC 2.7.8.-). Catalysed by cardiolipin synthase A/B: cls (CPCIP5297_09455).

Name of this pathway: Glycerophospholipid metabolism - Corynebacterium pseudotuberculosis CIP 52.97
KEGG pathway coi00564
Class: Metabolism > Lipid metabolism
